modelSCE_BGL (edkerk/pcSecYeastSpecies): Transport (part 6 of 40)
Organism: Saccharomyces cerevisiae S288C
9744 reactions and 290 genes.
The model file names no subsystems; reactions are grouped by the subsystem or pathway that their identifiers have in BiGG, VMH, KEGG or MetaCyc, so a group may be only a fragment of its pathway.

1090. phosphatidate (1-16:0, 2-18:1) [endoplasmic reticulum membrane] SLIME rxn
   phosphatidate (1-16:0, 2-18:1) [endoplasmic reticulum membrane] -> 0.256429 C16:0 chain [cytoplasm] + 0.282467 C18:1 chain [cytoplasm] + 0.67494 phosphatidate backbone [endoplasmic reticulum membrane]

1091. phosphatidate transport
   phosphatidate backbone [endoplasmic reticulum membrane] -> phosphatidate backbone [cytoplasm]

1092. phosphatidate (1-16:1, 2-18:1) transport, lipid particle-ER membrane
   phosphatidate (1-16:1, 2-18:1) [lipid particle] <-> phosphatidate (1-16:1, 2-18:1) [endoplasmic reticulum membrane]

1093. phosphatidate (1-16:1, 2-18:1) transport, ER membrane-mitochondrial membrane
   phosphatidate (1-16:1, 2-18:1) [endoplasmic reticulum membrane] <-> phosphatidate (1-16:1, 2-18:1) [mitochondrial membrane]

1094. phosphatidate (1-16:1, 2-18:1) transport, ER membrane-Golgi membrane
   phosphatidate (1-16:1, 2-18:1) [endoplasmic reticulum membrane] <-> phosphatidate (1-16:1, 2-18:1) [Golgi membrane]

1095. phosphatidate (1-16:1, 2-18:1) transport, ER membrane-vacuolar membrane
   phosphatidate (1-16:1, 2-18:1) [endoplasmic reticulum membrane] <-> phosphatidate (1-16:1, 2-18:1) [vacuolar membrane]

1096. phosphatidate (1-16:1, 2-18:1) transport, cell envelope-ER membrane
   phosphatidate (1-16:1, 2-18:1) [cell envelope] <-> phosphatidate (1-16:1, 2-18:1) [endoplasmic reticulum membrane]

1097. phosphatidate (1-16:1, 2-18:1) [endoplasmic reticulum membrane] SLIME rxn
   phosphatidate (1-16:1, 2-18:1) [endoplasmic reticulum membrane] -> 0.254413 C16:1 chain [cytoplasm] + 0.282467 C18:1 chain [cytoplasm] + 0.672924 phosphatidate backbone [endoplasmic reticulum membrane]

1098. phosphatidate (1-18:0, 2-18:1) transport, lipid particle-ER membrane
   phosphatidate (1-18:0, 2-18:1) [lipid particle] <-> phosphatidate (1-18:0, 2-18:1) [endoplasmic reticulum membrane]

1099. phosphatidate (1-18:0, 2-18:1) transport, ER membrane-Golgi membrane
   phosphatidate (1-18:0, 2-18:1) [endoplasmic reticulum membrane] <-> phosphatidate (1-18:0, 2-18:1) [Golgi membrane]

1100. phosphatidate (1-18:0, 2-18:1) transport, ER membrane-vacuolar membrane
   phosphatidate (1-18:0, 2-18:1) [endoplasmic reticulum membrane] <-> phosphatidate (1-18:0, 2-18:1) [vacuolar membrane]

1101. phosphatidate (1-18:0, 2-18:1) transport, cell envelope-ER membrane
   phosphatidate (1-18:0, 2-18:1) [cell envelope] <-> phosphatidate (1-18:0, 2-18:1) [endoplasmic reticulum membrane]

1102. phosphatidate (1-18:0, 2-18:1) [endoplasmic reticulum membrane] SLIME rxn
   phosphatidate (1-18:0, 2-18:1) [endoplasmic reticulum membrane] -> 0.284483 C18:0 chain [cytoplasm] + 0.282467 C18:1 chain [cytoplasm] + 0.702993 phosphatidate backbone [endoplasmic reticulum membrane]

1103. phosphatidate (1-18:1, 2-18:1) transport, lipid particle-ER membrane
   phosphatidate (1-18:1, 2-18:1) [lipid particle] <-> phosphatidate (1-18:1, 2-18:1) [endoplasmic reticulum membrane]

1104. phosphatidate (1-18:1, 2-18:1) transport, ER membrane-Golgi membrane
   phosphatidate (1-18:1, 2-18:1) [endoplasmic reticulum membrane] <-> phosphatidate (1-18:1, 2-18:1) [Golgi membrane]

1105. phosphatidate (1-18:1, 2-18:1) transport, ER membrane-vacuolar membrane
   phosphatidate (1-18:1, 2-18:1) [endoplasmic reticulum membrane] <-> phosphatidate (1-18:1, 2-18:1) [vacuolar membrane]

1106. phosphatidate (1-18:1, 2-18:1) transport, cell envelope-ER membrane
   phosphatidate (1-18:1, 2-18:1) [cell envelope] <-> phosphatidate (1-18:1, 2-18:1) [endoplasmic reticulum membrane]

1107. phosphatidate (1-18:1, 2-18:1) [endoplasmic reticulum membrane] SLIME rxn
   phosphatidate (1-18:1, 2-18:1) [endoplasmic reticulum membrane] -> 0.564934 C18:1 chain [cytoplasm] + 0.700978 phosphatidate backbone [endoplasmic reticulum membrane]

1108. phosphatidylethanolamine (1-16:0, 2-16:1) transport, mitochondrial membrane-ER membrane
   phosphatidylethanolamine (1-16:0, 2-16:1) [mitochondrial membrane] <-> phosphatidylethanolamine (1-16:0, 2-16:1) [endoplasmic reticulum membrane]

1109. phosphatidylethanolamine (1-16:0, 2-16:1) transport, ER membrane-lipid particle
   phosphatidylethanolamine (1-16:0, 2-16:1) [endoplasmic reticulum membrane] <-> phosphatidylethanolamine (1-16:0, 2-16:1) [lipid particle]

1110. phosphatidylethanolamine (1-16:0, 2-16:1) transport, Golgi membrane-ER membrane
   phosphatidylethanolamine (1-16:0, 2-16:1) [endoplasmic reticulum membrane] -> phosphatidylethanolamine (1-16:0, 2-16:1) [Golgi membrane]
   Genes: DRS2 [YAL026C]

1111. phosphatidylethanolamine (1-16:0, 2-16:1) transport, Golgi membrane-ER membrane
   phosphatidylethanolamine (1-16:0, 2-16:1) [Golgi membrane] -> phosphatidylethanolamine (1-16:0, 2-16:1) [endoplasmic reticulum membrane]
   Genes: DRS2 [YAL026C]

1112. phosphatidylethanolamine (1-16:0, 2-16:1) transport, vacuolar membrane-ER membrane
   phosphatidylethanolamine (1-16:0, 2-16:1) [vacuolar membrane] <-> phosphatidylethanolamine (1-16:0, 2-16:1) [endoplasmic reticulum membrane]

1113. phosphatidylethanolamine (1-16:0, 2-16:1) transport, ER membrane-cell envelope
   phosphatidylethanolamine (1-16:0, 2-16:1) [endoplasmic reticulum membrane] -> phosphatidylethanolamine (1-16:0, 2-16:1) [cell envelope]
   Genes: DRS2 [YAL026C]

1114. phosphatidylethanolamine (1-16:0, 2-16:1) transport, ER membrane-cell envelope
   phosphatidylethanolamine (1-16:0, 2-16:1) [cell envelope] -> phosphatidylethanolamine (1-16:0, 2-16:1) [endoplasmic reticulum membrane]
   Genes: DRS2 [YAL026C]

1115. phosphatidylethanolamine (1-16:0, 2-16:1) [endoplasmic reticulum membrane] SLIME rxn
   phosphatidylethanolamine (1-16:0, 2-16:1) [endoplasmic reticulum membrane] -> 0.256429 C16:0 chain [cytoplasm] + 0.254413 C16:1 chain [cytoplasm] + 0.689954 phosphatidylethanolamine backbone [endoplasmic reticulum membrane]

1116. phosphatidylethanolamine transport, ER membrane-cytoplasm
   phosphatidylethanolamine backbone [endoplasmic reticulum membrane] <-> phosphatidylethanolamine backbone [cytoplasm]

1117. phosphatidylethanolamine (1-16:1, 2-16:1) transport, mitochondrial membrane-ER membrane
   phosphatidylethanolamine (1-16:1, 2-16:1) [mitochondrial membrane] <-> phosphatidylethanolamine (1-16:1, 2-16:1) [endoplasmic reticulum membrane]

1118. phosphatidylethanolamine (1-16:1, 2-16:1) transport, ER membrane-lipid particle
   phosphatidylethanolamine (1-16:1, 2-16:1) [endoplasmic reticulum membrane] <-> phosphatidylethanolamine (1-16:1, 2-16:1) [lipid particle]

1119. phosphatidylethanolamine (1-16:1, 2-16:1) transport, Golgi membrane-ER membrane
   phosphatidylethanolamine (1-16:1, 2-16:1) [endoplasmic reticulum membrane] -> phosphatidylethanolamine (1-16:1, 2-16:1) [Golgi membrane]
   Genes: DRS2 [YAL026C]

1120. phosphatidylethanolamine (1-16:1, 2-16:1) transport, Golgi membrane-ER membrane
   phosphatidylethanolamine (1-16:1, 2-16:1) [Golgi membrane] -> phosphatidylethanolamine (1-16:1, 2-16:1) [endoplasmic reticulum membrane]
   Genes: DRS2 [YAL026C]

1121. phosphatidylethanolamine (1-16:1, 2-16:1) transport, vacuolar membrane-ER membrane
   phosphatidylethanolamine (1-16:1, 2-16:1) [vacuolar membrane] <-> phosphatidylethanolamine (1-16:1, 2-16:1) [endoplasmic reticulum membrane]

1122. phosphatidylethanolamine (1-16:1, 2-16:1) transport, ER membrane-cell envelope
   phosphatidylethanolamine (1-16:1, 2-16:1) [endoplasmic reticulum membrane] -> phosphatidylethanolamine (1-16:1, 2-16:1) [cell envelope]
   Genes: DRS2 [YAL026C]

1123. phosphatidylethanolamine (1-16:1, 2-16:1) transport, ER membrane-cell envelope
   phosphatidylethanolamine (1-16:1, 2-16:1) [cell envelope] -> phosphatidylethanolamine (1-16:1, 2-16:1) [endoplasmic reticulum membrane]
   Genes: DRS2 [YAL026C]

1124. phosphatidylethanolamine (1-16:1, 2-16:1) [endoplasmic reticulum membrane] SLIME rxn
   phosphatidylethanolamine (1-16:1, 2-16:1) [endoplasmic reticulum membrane] -> 0.508826 C16:1 chain [cytoplasm] + 0.687939 phosphatidylethanolamine backbone [endoplasmic reticulum membrane]

1125. GPI-anchor assembly, step 6
   phosphatidylethanolamine (1-16:1, 2-16:1) [endoplasmic reticulum membrane] + 6-O-(alpha-D-mannosyl-(1-4)-alpha-D-glucosaminyl)-O-acyl-1-phosphatidyl-1D-myo-inositol [endoplasmic reticulum] -> diglyceride (1-16:1, 2-16:1) [endoplasmic reticulum membrane] + 6-O-{2-O-((2-aminoethyl)phosphoryl)-alpha-D-mannosyl-(1-4)-alpha-D-glucosaminyl}-O-acyl-1-phosphatidyl-1D-myo-inositol [endoplasmic reticulum]
   Genes: MCD4 [YKL165C]

1126. GPI-anchor assembly, step 10
   phosphatidylethanolamine (1-16:1, 2-16:1) [endoplasmic reticulum membrane] + 6-O-alpha-D-mannosyl-(1-2)-{alpha-D-mannosyl-(1-2)-alpha-D-mannosyl-(1-6)-2-O-((2-aminoethyl)phosphoryl)-alpha-D-mannosyl-(1-4)-alpha-D-glucosaminyl}-O-acyl-1-phosphatidyl-1D-myo-inositol [endoplasmic reticulum] -> diglyceride (1-16:1, 2-16:1) [endoplasmic reticulum membrane] + 6-O-alpha-D-mannosyl-(1-2)-{alpha-D-mannosyl-2-O-((2-aminoethyl)phosphoryl)-(1-2)-alpha-D-mannosyl-(1-6)-2-O-((2-aminoethyl)phosphoryl)-alpha-D-mannosyl-(1-4)-alpha-D-glucosaminyl}-O-acyl-1-phosphatidyl-1D-myo-inositol [endoplasmic reticulum]
   Genes: GPI13 [YLL031C]

1127. GPI-anchor assembly, step 11
   phosphatidylethanolamine (1-16:1, 2-16:1) [endoplasmic reticulum membrane] + 6-O-alpha-D-mannosyl-(1-2)-{alpha-D-mannosyl-2-O-((2-aminoethyl)phosphoryl)-(1-2)-alpha-D-mannosyl-(1-6)-2-O-((2-aminoethyl)phosphoryl)-alpha-D-mannosyl-(1-4)-alpha-D-glucosaminyl}-O-acyl-1-phosphatidyl-1D-myo-inositol [endoplasmic reticulum] -> diglyceride (1-16:1, 2-16:1) [endoplasmic reticulum membrane] + 6-O-2-O-((2-aminoethyl)phosphoryl)-alpha-D-mannosyl-(1-2)-{alpha-D-mannosyl-2-O-((2-aminoethyl)phosphoryl)-(1-2)-alpha-D-mannosyl-(1-6)-2-O-((2-aminoethyl)phosphoryl)-alpha-D-mannosyl-(1-4)-alpha-D-glucosaminyl}-O-acyl-1-phosphatidyl-1D-myo-inositol [endoplasmic reticulum]
   Genes: LAS21 [YJL062W]

1128. GPI-anchor assembly, step 11
   phosphatidylethanolamine (1-16:1, 2-16:1) [endoplasmic reticulum membrane] + 6-O-alpha-D-mannosyl-(1-2)-{alpha-D-mannosyl-2-O-((2-aminoethyl)phosphoryl)-(1-2)-alpha-D-mannosyl-(1-6)-2-O-((2-aminoethyl)phosphoryl)-alpha-D-mannosyl-(1-4)-alpha-D-glucosaminyl}-O-acyl-1-phosphatidyl-1D-myo-inositol [endoplasmic reticulum] -> diglyceride (1-16:1, 2-16:1) [endoplasmic reticulum membrane] + 6-O-2-O-((2-aminoethyl)phosphoryl)-alpha-D-mannosyl-(1-2)-{alpha-D-mannosyl-2-O-((2-aminoethyl)phosphoryl)-(1-2)-alpha-D-mannosyl-(1-6)-2-O-((2-aminoethyl)phosphoryl)-alpha-D-mannosyl-(1-4)-alpha-D-glucosaminyl}-O-acyl-1-phosphatidyl-1D-myo-inositol [endoplasmic reticulum]
   Genes: GPI11 [YDR302W]

1129. GPI-anchor assembly, step 10
   phosphatidylethanolamine (1-16:1, 2-16:1) [endoplasmic reticulum membrane] + 6-O-alpha-D-mannosyl-(1-2)-{alpha-D-mannosyl-(1-2)-alpha-D-mannosyl-(1-6)-2-O-((2-aminoethyl)phosphoryl)-alpha-D-mannosyl-(1-4)-alpha-D-glucosaminyl}-O-acyl-1-phosphatidyl-1D-myo-inositol [endoplasmic reticulum] -> diglyceride (1-16:1, 2-16:1) [endoplasmic reticulum membrane] + 6-O-alpha-D-mannosyl-(1-2)-{alpha-D-mannosyl-2-O-((2-aminoethyl)phosphoryl)-(1-2)-alpha-D-mannosyl-(1-6)-2-O-((2-aminoethyl)phosphoryl)-alpha-D-mannosyl-(1-4)-alpha-D-glucosaminyl}-O-acyl-1-phosphatidyl-1D-myo-inositol [endoplasmic reticulum]
   Genes: GPI11 [YDR302W]

1130. phosphatidylethanolamine (1-18:0, 2-16:1) transport, mitochondrial membrane-ER membrane
   phosphatidylethanolamine (1-18:0, 2-16:1) [mitochondrial membrane] <-> phosphatidylethanolamine (1-18:0, 2-16:1) [endoplasmic reticulum membrane]

1131. phosphatidylethanolamine (1-18:0, 2-16:1) transport, ER membrane-lipid particle
   phosphatidylethanolamine (1-18:0, 2-16:1) [endoplasmic reticulum membrane] <-> phosphatidylethanolamine (1-18:0, 2-16:1) [lipid particle]

1132. phosphatidylethanolamine (1-18:0, 2-16:1) transport, Golgi membrane-ER membrane
   phosphatidylethanolamine (1-18:0, 2-16:1) [endoplasmic reticulum membrane] -> phosphatidylethanolamine (1-18:0, 2-16:1) [Golgi membrane]
   Genes: DRS2 [YAL026C]

1133. phosphatidylethanolamine (1-18:0, 2-16:1) transport, Golgi membrane-ER membrane
   phosphatidylethanolamine (1-18:0, 2-16:1) [Golgi membrane] -> phosphatidylethanolamine (1-18:0, 2-16:1) [endoplasmic reticulum membrane]
   Genes: DRS2 [YAL026C]

1134. phosphatidylethanolamine (1-18:0, 2-16:1) transport, vacuolar membrane-ER membrane
   phosphatidylethanolamine (1-18:0, 2-16:1) [vacuolar membrane] <-> phosphatidylethanolamine (1-18:0, 2-16:1) [endoplasmic reticulum membrane]

1135. phosphatidylethanolamine (1-18:0, 2-16:1) transport, ER membrane-cell envelope
   phosphatidylethanolamine (1-18:0, 2-16:1) [endoplasmic reticulum membrane] -> phosphatidylethanolamine (1-18:0, 2-16:1) [cell envelope]
   Genes: DRS2 [YAL026C]

1136. phosphatidylethanolamine (1-18:0, 2-16:1) transport, ER membrane-cell envelope
   phosphatidylethanolamine (1-18:0, 2-16:1) [cell envelope] -> phosphatidylethanolamine (1-18:0, 2-16:1) [endoplasmic reticulum membrane]
   Genes: DRS2 [YAL026C]

1137. phosphatidylethanolamine (1-18:0, 2-16:1) [endoplasmic reticulum membrane] SLIME rxn
   phosphatidylethanolamine (1-18:0, 2-16:1) [endoplasmic reticulum membrane] -> 0.284483 C18:0 chain [cytoplasm] + 0.254413 C16:1 chain [cytoplasm] + 0.718008 phosphatidylethanolamine backbone [endoplasmic reticulum membrane]

1138. phosphatidylethanolamine (1-18:1, 2-16:1) transport, mitochondrial membrane-ER membrane
   phosphatidylethanolamine (1-18:1, 2-16:1) [mitochondrial membrane] <-> phosphatidylethanolamine (1-18:1, 2-16:1) [endoplasmic reticulum membrane]

1139. phosphatidylethanolamine (1-18:1, 2-16:1) transport, ER membrane-lipid particle
   phosphatidylethanolamine (1-18:1, 2-16:1) [endoplasmic reticulum membrane] <-> phosphatidylethanolamine (1-18:1, 2-16:1) [lipid particle]

1140. phosphatidylethanolamine (1-18:1, 2-16:1) transport, Golgi membrane-ER membrane
   phosphatidylethanolamine (1-18:1, 2-16:1) [endoplasmic reticulum membrane] -> phosphatidylethanolamine (1-18:1, 2-16:1) [Golgi membrane]
   Genes: DRS2 [YAL026C]

1141. phosphatidylethanolamine (1-18:1, 2-16:1) transport, Golgi membrane-ER membrane
   phosphatidylethanolamine (1-18:1, 2-16:1) [Golgi membrane] -> phosphatidylethanolamine (1-18:1, 2-16:1) [endoplasmic reticulum membrane]
   Genes: DRS2 [YAL026C]

1142. phosphatidylethanolamine (1-18:1, 2-16:1) transport, vacuolar membrane-ER membrane
   phosphatidylethanolamine (1-18:1, 2-16:1) [vacuolar membrane] <-> phosphatidylethanolamine (1-18:1, 2-16:1) [endoplasmic reticulum membrane]

1143. phosphatidylethanolamine (1-18:1, 2-16:1) transport, ER membrane-cell envelope
   phosphatidylethanolamine (1-18:1, 2-16:1) [endoplasmic reticulum membrane] -> phosphatidylethanolamine (1-18:1, 2-16:1) [cell envelope]
   Genes: DRS2 [YAL026C]

1144. phosphatidylethanolamine (1-18:1, 2-16:1) transport, ER membrane-cell envelope
   phosphatidylethanolamine (1-18:1, 2-16:1) [cell envelope] -> phosphatidylethanolamine (1-18:1, 2-16:1) [endoplasmic reticulum membrane]
   Genes: DRS2 [YAL026C]

1145. phosphatidylethanolamine (1-18:1, 2-16:1) [endoplasmic reticulum membrane] SLIME rxn
   phosphatidylethanolamine (1-18:1, 2-16:1) [endoplasmic reticulum membrane] -> 0.254413 C16:1 chain [cytoplasm] + 0.282467 C18:1 chain [cytoplasm] + 0.715992 phosphatidylethanolamine backbone [endoplasmic reticulum membrane]

1146. phosphatidylethanolamine (1-16:0, 2-18:1) transport, mitochondrial membrane-ER membrane
   phosphatidylethanolamine (1-16:0, 2-18:1) [mitochondrial membrane] <-> phosphatidylethanolamine (1-16:0, 2-18:1) [endoplasmic reticulum membrane]

1147. phosphatidylethanolamine (1-16:0, 2-18:1) transport, ER membrane-lipid particle
   phosphatidylethanolamine (1-16:0, 2-18:1) [endoplasmic reticulum membrane] <-> phosphatidylethanolamine (1-16:0, 2-18:1) [lipid particle]

1148. phosphatidylethanolamine (1-16:0, 2-18:1) transport, Golgi membrane-ER membrane
   phosphatidylethanolamine (1-16:0, 2-18:1) [endoplasmic reticulum membrane] -> phosphatidylethanolamine (1-16:0, 2-18:1) [Golgi membrane]
   Genes: DRS2 [YAL026C]

1149. phosphatidylethanolamine (1-16:0, 2-18:1) transport, Golgi membrane-ER membrane
   phosphatidylethanolamine (1-16:0, 2-18:1) [Golgi membrane] -> phosphatidylethanolamine (1-16:0, 2-18:1) [endoplasmic reticulum membrane]
   Genes: DRS2 [YAL026C]

1150. phosphatidylethanolamine (1-16:0, 2-18:1) transport, vacuolar membrane-ER membrane
   phosphatidylethanolamine (1-16:0, 2-18:1) [vacuolar membrane] <-> phosphatidylethanolamine (1-16:0, 2-18:1) [endoplasmic reticulum membrane]

1151. phosphatidylethanolamine (1-16:0, 2-18:1) transport, ER membrane-cell envelope
   phosphatidylethanolamine (1-16:0, 2-18:1) [endoplasmic reticulum membrane] -> phosphatidylethanolamine (1-16:0, 2-18:1) [cell envelope]
   Genes: DRS2 [YAL026C]

1152. phosphatidylethanolamine (1-16:0, 2-18:1) transport, ER membrane-cell envelope
   phosphatidylethanolamine (1-16:0, 2-18:1) [cell envelope] -> phosphatidylethanolamine (1-16:0, 2-18:1) [endoplasmic reticulum membrane]
   Genes: DRS2 [YAL026C]

1153. phosphatidylethanolamine (1-16:0, 2-18:1) [endoplasmic reticulum membrane] SLIME rxn
   phosphatidylethanolamine (1-16:0, 2-18:1) [endoplasmic reticulum membrane] -> 0.256429 C16:0 chain [cytoplasm] + 0.282467 C18:1 chain [cytoplasm] + 0.718008 phosphatidylethanolamine backbone [endoplasmic reticulum membrane]

1154. phosphatidylethanolamine (1-16:1, 2-18:1) transport, mitochondrial membrane-ER membrane
   phosphatidylethanolamine (1-16:1, 2-18:1) [mitochondrial membrane] <-> phosphatidylethanolamine (1-16:1, 2-18:1) [endoplasmic reticulum membrane]

1155. phosphatidylethanolamine (1-16:1, 2-18:1) transport, ER membrane-lipid particle
   phosphatidylethanolamine (1-16:1, 2-18:1) [endoplasmic reticulum membrane] <-> phosphatidylethanolamine (1-16:1, 2-18:1) [lipid particle]

1156. phosphatidylethanolamine (1-16:1, 2-18:1) transport, Golgi membrane-ER membrane
   phosphatidylethanolamine (1-16:1, 2-18:1) [endoplasmic reticulum membrane] -> phosphatidylethanolamine (1-16:1, 2-18:1) [Golgi membrane]
   Genes: DRS2 [YAL026C]

1157. phosphatidylethanolamine (1-16:1, 2-18:1) transport, Golgi membrane-ER membrane
   phosphatidylethanolamine (1-16:1, 2-18:1) [Golgi membrane] -> phosphatidylethanolamine (1-16:1, 2-18:1) [endoplasmic reticulum membrane]
   Genes: DRS2 [YAL026C]

1158. phosphatidylethanolamine (1-16:1, 2-18:1) transport, vacuolar membrane-ER membrane
   phosphatidylethanolamine (1-16:1, 2-18:1) [vacuolar membrane] <-> phosphatidylethanolamine (1-16:1, 2-18:1) [endoplasmic reticulum membrane]

1159. phosphatidylethanolamine (1-16:1, 2-18:1) transport, ER membrane-cell envelope
   phosphatidylethanolamine (1-16:1, 2-18:1) [endoplasmic reticulum membrane] -> phosphatidylethanolamine (1-16:1, 2-18:1) [cell envelope]
   Genes: DRS2 [YAL026C]

1160. phosphatidylethanolamine (1-16:1, 2-18:1) transport, ER membrane-cell envelope
   phosphatidylethanolamine (1-16:1, 2-18:1) [cell envelope] -> phosphatidylethanolamine (1-16:1, 2-18:1) [endoplasmic reticulum membrane]
   Genes: DRS2 [YAL026C]

1161. phosphatidylethanolamine (1-16:1, 2-18:1) [endoplasmic reticulum membrane] SLIME rxn
   phosphatidylethanolamine (1-16:1, 2-18:1) [endoplasmic reticulum membrane] -> 0.254413 C16:1 chain [cytoplasm] + 0.282467 C18:1 chain [cytoplasm] + 0.715992 phosphatidylethanolamine backbone [endoplasmic reticulum membrane]

1162. phosphatidylethanolamine (1-18:0, 2-18:1) transport, mitochondrial membrane-ER membrane
   phosphatidylethanolamine (1-18:0, 2-18:1) [mitochondrial membrane] <-> phosphatidylethanolamine (1-18:0, 2-18:1) [endoplasmic reticulum membrane]

1163. phosphatidylethanolamine (1-18:0, 2-18:1) transport, ER membrane-lipid particle
   phosphatidylethanolamine (1-18:0, 2-18:1) [endoplasmic reticulum membrane] <-> phosphatidylethanolamine (1-18:0, 2-18:1) [lipid particle]

1164. phosphatidylethanolamine (1-18:0, 2-18:1) transport, Golgi membrane-ER membrane
   phosphatidylethanolamine (1-18:0, 2-18:1) [endoplasmic reticulum membrane] -> phosphatidylethanolamine (1-18:0, 2-18:1) [Golgi membrane]
   Genes: DRS2 [YAL026C]

1165. phosphatidylethanolamine (1-18:0, 2-18:1) transport, Golgi membrane-ER membrane
   phosphatidylethanolamine (1-18:0, 2-18:1) [Golgi membrane] -> phosphatidylethanolamine (1-18:0, 2-18:1) [endoplasmic reticulum membrane]
   Genes: DRS2 [YAL026C]

1166. phosphatidylethanolamine (1-18:0, 2-18:1) transport, vacuolar membrane-ER membrane
   phosphatidylethanolamine (1-18:0, 2-18:1) [vacuolar membrane] <-> phosphatidylethanolamine (1-18:0, 2-18:1) [endoplasmic reticulum membrane]

1167. phosphatidylethanolamine (1-18:0, 2-18:1) transport, ER membrane-cell envelope
   phosphatidylethanolamine (1-18:0, 2-18:1) [endoplasmic reticulum membrane] -> phosphatidylethanolamine (1-18:0, 2-18:1) [cell envelope]
   Genes: DRS2 [YAL026C]

1168. phosphatidylethanolamine (1-18:0, 2-18:1) transport, ER membrane-cell envelope
   phosphatidylethanolamine (1-18:0, 2-18:1) [cell envelope] -> phosphatidylethanolamine (1-18:0, 2-18:1) [endoplasmic reticulum membrane]
   Genes: DRS2 [YAL026C]

1169. phosphatidylethanolamine (1-18:0, 2-18:1) [endoplasmic reticulum membrane] SLIME rxn
   phosphatidylethanolamine (1-18:0, 2-18:1) [endoplasmic reticulum membrane] -> 0.284483 C18:0 chain [cytoplasm] + 0.282467 C18:1 chain [cytoplasm] + 0.746062 phosphatidylethanolamine backbone [endoplasmic reticulum membrane]

1170. phosphatidylethanolamine (1-18:1, 2-18:1) transport, mitochondrial membrane-ER membrane
   phosphatidylethanolamine (1-18:1, 2-18:1) [mitochondrial membrane] <-> phosphatidylethanolamine (1-18:1, 2-18:1) [endoplasmic reticulum membrane]

1171. phosphatidylethanolamine (1-18:1, 2-18:1) transport, ER membrane-lipid particle
   phosphatidylethanolamine (1-18:1, 2-18:1) [endoplasmic reticulum membrane] <-> phosphatidylethanolamine (1-18:1, 2-18:1) [lipid particle]

1172. phosphatidylethanolamine (1-18:1, 2-18:1) transport, Golgi membrane-ER membrane
   phosphatidylethanolamine (1-18:1, 2-18:1) [endoplasmic reticulum membrane] -> phosphatidylethanolamine (1-18:1, 2-18:1) [Golgi membrane]
   Genes: DRS2 [YAL026C]

1173. phosphatidylethanolamine (1-18:1, 2-18:1) transport, Golgi membrane-ER membrane
   phosphatidylethanolamine (1-18:1, 2-18:1) [Golgi membrane] -> phosphatidylethanolamine (1-18:1, 2-18:1) [endoplasmic reticulum membrane]
   Genes: DRS2 [YAL026C]

1174. phosphatidylethanolamine (1-18:1, 2-18:1) transport, vacuolar membrane-ER membrane
   phosphatidylethanolamine (1-18:1, 2-18:1) [vacuolar membrane] <-> phosphatidylethanolamine (1-18:1, 2-18:1) [endoplasmic reticulum membrane]

1175. phosphatidylethanolamine (1-18:1, 2-18:1) transport, ER membrane-cell envelope
   phosphatidylethanolamine (1-18:1, 2-18:1) [endoplasmic reticulum membrane] -> phosphatidylethanolamine (1-18:1, 2-18:1) [cell envelope]
   Genes: DRS2 [YAL026C]

1176. phosphatidylethanolamine (1-18:1, 2-18:1) transport, ER membrane-cell envelope
   phosphatidylethanolamine (1-18:1, 2-18:1) [cell envelope] -> phosphatidylethanolamine (1-18:1, 2-18:1) [endoplasmic reticulum membrane]
   Genes: DRS2 [YAL026C]

1177. phosphatidylethanolamine (1-18:1, 2-18:1) [endoplasmic reticulum membrane] SLIME rxn
   phosphatidylethanolamine (1-18:1, 2-18:1) [endoplasmic reticulum membrane] -> 0.564934 C18:1 chain [cytoplasm] + 0.744046 phosphatidylethanolamine backbone [endoplasmic reticulum membrane]

1178. phosphatidylcholine (1-16:0, 2-16:1) transport, ER membrane-mitochondrial membrane
   phosphatidylcholine (1-16:0, 2-16:1) [endoplasmic reticulum membrane] <-> phosphatidylcholine (1-16:0, 2-16:1) [mitochondrial membrane]

1179. phosphatidylcholine (1-16:1, 2-16:1) transport, ER membrane-mitochondrial membrane
   phosphatidylcholine (1-16:1, 2-16:1) [endoplasmic reticulum membrane] <-> phosphatidylcholine (1-16:1, 2-16:1) [mitochondrial membrane]

1180. phosphatidylcholine (1-18:0, 2-16:1) transport, ER membrane-mitochondrial membrane
   phosphatidylcholine (1-18:0, 2-16:1) [endoplasmic reticulum membrane] <-> phosphatidylcholine (1-18:0, 2-16:1) [mitochondrial membrane]

1181. phosphatidylcholine (1-18:1, 2-16:1) transport, ER membrane-mitochondrial membrane
   phosphatidylcholine (1-18:1, 2-16:1) [endoplasmic reticulum membrane] <-> phosphatidylcholine (1-18:1, 2-16:1) [mitochondrial membrane]

1182. phosphatidylcholine (1-16:0, 2-18:1) transport, ER membrane-mitochondrial membrane
   phosphatidylcholine (1-16:0, 2-18:1) [endoplasmic reticulum membrane] <-> phosphatidylcholine (1-16:0, 2-18:1) [mitochondrial membrane]

1183. phosphatidylcholine (1-16:1, 2-18:1) transport, ER membrane-mitochondrial membrane
   phosphatidylcholine (1-16:1, 2-18:1) [endoplasmic reticulum membrane] <-> phosphatidylcholine (1-16:1, 2-18:1) [mitochondrial membrane]

1184. phosphatidylcholine (1-18:0, 2-18:1) transport, ER membrane-mitochondrial membrane
   phosphatidylcholine (1-18:0, 2-18:1) [endoplasmic reticulum membrane] <-> phosphatidylcholine (1-18:0, 2-18:1) [mitochondrial membrane]

1185. phosphatidylcholine (1-18:1, 2-18:1) transport, ER membrane-mitochondrial membrane
   phosphatidylcholine (1-18:1, 2-18:1) [endoplasmic reticulum membrane] <-> phosphatidylcholine (1-18:1, 2-18:1) [mitochondrial membrane]

1186. 1-phosphatidyl-1D-myo-inositol 3-phosphate (1-16:0, 2-16:1) transport, vacuolar membrane-ER membrane
   1-phosphatidyl-1D-myo-inositol 3-phosphate (1-16:0, 2-16:1) [vacuolar membrane] <-> 1-phosphatidyl-1D-myo-inositol 3-phosphate (1-16:0, 2-16:1) [endoplasmic reticulum membrane]

1187. 1-phosphatidyl-1D-myo-inositol 3-phosphate (1-16:1, 2-16:1) transport, vacuolar membrane-ER membrane
   1-phosphatidyl-1D-myo-inositol 3-phosphate (1-16:1, 2-16:1) [vacuolar membrane] <-> 1-phosphatidyl-1D-myo-inositol 3-phosphate (1-16:1, 2-16:1) [endoplasmic reticulum membrane]

1188. 1-phosphatidyl-1D-myo-inositol 3-phosphate (1-18:0, 2-16:1) transport, vacuolar membrane-ER membrane
   1-phosphatidyl-1D-myo-inositol 3-phosphate (1-18:0, 2-16:1) [vacuolar membrane] <-> 1-phosphatidyl-1D-myo-inositol 3-phosphate (1-18:0, 2-16:1) [endoplasmic reticulum membrane]

1189. 1-phosphatidyl-1D-myo-inositol 3-phosphate (1-18:1, 2-16:1) transport, vacuolar membrane-ER membrane
   1-phosphatidyl-1D-myo-inositol 3-phosphate (1-18:1, 2-16:1) [vacuolar membrane] <-> 1-phosphatidyl-1D-myo-inositol 3-phosphate (1-18:1, 2-16:1) [endoplasmic reticulum membrane]

1190. 1-phosphatidyl-1D-myo-inositol 3-phosphate (1-16:0, 2-18:1) transport, vacuolar membrane-ER membrane
   1-phosphatidyl-1D-myo-inositol 3-phosphate (1-16:0, 2-18:1) [vacuolar membrane] <-> 1-phosphatidyl-1D-myo-inositol 3-phosphate (1-16:0, 2-18:1) [endoplasmic reticulum membrane]

1191. 1-phosphatidyl-1D-myo-inositol 3-phosphate (1-16:1, 2-18:1) transport, vacuolar membrane-ER membrane
   1-phosphatidyl-1D-myo-inositol 3-phosphate (1-16:1, 2-18:1) [vacuolar membrane] <-> 1-phosphatidyl-1D-myo-inositol 3-phosphate (1-16:1, 2-18:1) [endoplasmic reticulum membrane]

1192. 1-phosphatidyl-1D-myo-inositol 3-phosphate (1-18:0, 2-18:1) transport, vacuolar membrane-ER membrane
   1-phosphatidyl-1D-myo-inositol 3-phosphate (1-18:0, 2-18:1) [vacuolar membrane] <-> 1-phosphatidyl-1D-myo-inositol 3-phosphate (1-18:0, 2-18:1) [endoplasmic reticulum membrane]

1193. 1-phosphatidyl-1D-myo-inositol 3-phosphate (1-18:1, 2-18:1) transport, vacuolar membrane-ER membrane
   1-phosphatidyl-1D-myo-inositol 3-phosphate (1-18:1, 2-18:1) [vacuolar membrane] <-> 1-phosphatidyl-1D-myo-inositol 3-phosphate (1-18:1, 2-18:1) [endoplasmic reticulum membrane]

1194. phosphatidylcholine (1-16:0, 2-16:1) transport, ER membrane-cell envelope
   phosphatidylcholine (1-16:0, 2-16:1) [endoplasmic reticulum membrane] <-> phosphatidylcholine (1-16:0, 2-16:1) [cell envelope]

1195. phosphatidylcholine (1-16:1, 2-16:1) transport, ER membrane-cell envelope
   phosphatidylcholine (1-16:1, 2-16:1) [endoplasmic reticulum membrane] <-> phosphatidylcholine (1-16:1, 2-16:1) [cell envelope]

1196. phosphatidylcholine (1-18:0, 2-16:1) transport, ER membrane-cell envelope
   phosphatidylcholine (1-18:0, 2-16:1) [endoplasmic reticulum membrane] <-> phosphatidylcholine (1-18:0, 2-16:1) [cell envelope]

1197. phosphatidylcholine (1-18:1, 2-16:1) transport, ER membrane-cell envelope
   phosphatidylcholine (1-18:1, 2-16:1) [endoplasmic reticulum membrane] <-> phosphatidylcholine (1-18:1, 2-16:1) [cell envelope]

1198. phosphatidylcholine (1-16:0, 2-18:1) transport, ER membrane-cell envelope
   phosphatidylcholine (1-16:0, 2-18:1) [endoplasmic reticulum membrane] <-> phosphatidylcholine (1-16:0, 2-18:1) [cell envelope]

1199. phosphatidylcholine (1-16:1, 2-18:1) transport, ER membrane-cell envelope
   phosphatidylcholine (1-16:1, 2-18:1) [endoplasmic reticulum membrane] <-> phosphatidylcholine (1-16:1, 2-18:1) [cell envelope]

1200. phosphatidylcholine (1-18:0, 2-18:1) transport, ER membrane-cell envelope
   phosphatidylcholine (1-18:0, 2-18:1) [endoplasmic reticulum membrane] <-> phosphatidylcholine (1-18:0, 2-18:1) [cell envelope]

1201. phosphatidylcholine (1-18:1, 2-18:1) transport, ER membrane-cell envelope
   phosphatidylcholine (1-18:1, 2-18:1) [endoplasmic reticulum membrane] <-> phosphatidylcholine (1-18:1, 2-18:1) [cell envelope]

1202. lignoceric acid transport, cell envelope-ER membrane
   lignoceric acid [cell envelope] <-> lignoceric acid [endoplasmic reticulum membrane]

1203. lignoceric acid transport, ER membrane-lipid particle
   lignoceric acid [endoplasmic reticulum membrane] <-> lignoceric acid [lipid particle]

1204. lignoceric acid transport, ER membrane-ER
   lignoceric acid [endoplasmic reticulum membrane] <-> lignoceric acid [endoplasmic reticulum]

1205. cerotic acid transport, cell envelope-ER membrane
   cerotic acid [cell envelope] <-> cerotic acid [endoplasmic reticulum membrane]

1206. cerotic acid transport, ER membrane-lipid particle
   cerotic acid [endoplasmic reticulum membrane] <-> cerotic acid [lipid particle]

1207. cerotic acid transport, ER membrane-ER
   cerotic acid [endoplasmic reticulum membrane] <-> cerotic acid [endoplasmic reticulum]

1208. phosphatidate (1-16:0, 2-16:1) transport, cell envelope-ER membrane
   phosphatidate (1-16:0, 2-16:1) [cell envelope] <-> phosphatidate (1-16:0, 2-16:1) [endoplasmic reticulum membrane]

1209. phosphatidate (1-16:0, 2-16:1) transport, ER membrane-mitochondrial membrane
   phosphatidate (1-16:0, 2-16:1) [endoplasmic reticulum membrane] <-> phosphatidate (1-16:0, 2-16:1) [mitochondrial membrane]

1210. phosphatidate (1-16:0, 2-16:1) transport, ER membrane-Golgi membrane
   phosphatidate (1-16:0, 2-16:1) [endoplasmic reticulum membrane] <-> phosphatidate (1-16:0, 2-16:1) [Golgi membrane]

1211. phosphatidate (1-16:0, 2-16:1) transport, ER membrane-vacuolar membrane
   phosphatidate (1-16:0, 2-16:1) [endoplasmic reticulum membrane] <-> phosphatidate (1-16:0, 2-16:1) [vacuolar membrane]

1212. phosphatidate (1-16:0, 2-16:1) [endoplasmic reticulum membrane] SLIME rxn
   phosphatidate (1-16:0, 2-16:1) [endoplasmic reticulum membrane] -> 0.256429 C16:0 chain [cytoplasm] + 0.254413 C16:1 chain [cytoplasm] + 0.64487 phosphatidate backbone [endoplasmic reticulum membrane]

1213. phosphatidate (1-16:1, 2-16:1) transport, cell envelope-ER membrane
   phosphatidate (1-16:1, 2-16:1) [cell envelope] <-> phosphatidate (1-16:1, 2-16:1) [endoplasmic reticulum membrane]

1214. phosphatidate (1-16:1, 2-16:1) transport, ER membrane-mitochondrial membrane
   phosphatidate (1-16:1, 2-16:1) [endoplasmic reticulum membrane] <-> phosphatidate (1-16:1, 2-16:1) [mitochondrial membrane]

1215. phosphatidate (1-16:1, 2-16:1) transport, ER membrane-Golgi membrane
   phosphatidate (1-16:1, 2-16:1) [endoplasmic reticulum membrane] <-> phosphatidate (1-16:1, 2-16:1) [Golgi membrane]

1216. phosphatidate (1-16:1, 2-16:1) transport, ER membrane-vacuolar membrane
   phosphatidate (1-16:1, 2-16:1) [endoplasmic reticulum membrane] <-> phosphatidate (1-16:1, 2-16:1) [vacuolar membrane]

1217. phosphatidate (1-16:1, 2-16:1) [endoplasmic reticulum membrane] SLIME rxn
   phosphatidate (1-16:1, 2-16:1) [endoplasmic reticulum membrane] -> 0.508826 C16:1 chain [cytoplasm] + 0.64487 phosphatidate backbone [endoplasmic reticulum membrane]

1218. phosphatidate (1-18:0, 2-16:1) transport, cell envelope-ER membrane
   phosphatidate (1-18:0, 2-16:1) [cell envelope] <-> phosphatidate (1-18:0, 2-16:1) [endoplasmic reticulum membrane]

1219. phosphatidate (1-18:0, 2-16:1) transport, ER membrane-mitochondrial membrane
   phosphatidate (1-18:0, 2-16:1) [endoplasmic reticulum membrane] <-> phosphatidate (1-18:0, 2-16:1) [mitochondrial membrane]

1220. phosphatidate (1-18:0, 2-16:1) transport, ER membrane-Golgi membrane
   phosphatidate (1-18:0, 2-16:1) [endoplasmic reticulum membrane] <-> phosphatidate (1-18:0, 2-16:1) [Golgi membrane]

1221. phosphatidate (1-18:0, 2-16:1) transport, ER membrane-vacuolar membrane
   phosphatidate (1-18:0, 2-16:1) [endoplasmic reticulum membrane] <-> phosphatidate (1-18:0, 2-16:1) [vacuolar membrane]

1222. phosphatidate (1-18:0, 2-16:1) [endoplasmic reticulum membrane] SLIME rxn
   phosphatidate (1-18:0, 2-16:1) [endoplasmic reticulum membrane] -> 0.284483 C18:0 chain [cytoplasm] + 0.254413 C16:1 chain [cytoplasm] + 0.67494 phosphatidate backbone [endoplasmic reticulum membrane]

1223. phosphatidate (1-18:1, 2-16:1) transport, cell envelope-ER membrane
   phosphatidate (1-18:1, 2-16:1) [cell envelope] <-> phosphatidate (1-18:1, 2-16:1) [endoplasmic reticulum membrane]

1224. phosphatidate (1-18:1, 2-16:1) transport, ER membrane-mitochondrial membrane
   phosphatidate (1-18:1, 2-16:1) [endoplasmic reticulum membrane] <-> phosphatidate (1-18:1, 2-16:1) [mitochondrial membrane]

1225. phosphatidate (1-18:1, 2-16:1) transport, ER membrane-Golgi membrane
   phosphatidate (1-18:1, 2-16:1) [endoplasmic reticulum membrane] <-> phosphatidate (1-18:1, 2-16:1) [Golgi membrane]

1226. phosphatidate (1-18:1, 2-16:1) transport, ER membrane-vacuolar membrane
   phosphatidate (1-18:1, 2-16:1) [endoplasmic reticulum membrane] <-> phosphatidate (1-18:1, 2-16:1) [vacuolar membrane]

1227. phosphatidate (1-18:1, 2-16:1) [endoplasmic reticulum membrane] SLIME rxn
   phosphatidate (1-18:1, 2-16:1) [endoplasmic reticulum membrane] -> 0.254413 C16:1 chain [cytoplasm] + 0.282467 C18:1 chain [cytoplasm] + 0.672924 phosphatidate backbone [endoplasmic reticulum membrane]

1228. 1-phosphatidyl-1D-myo-inositol 4-phosphate (1-16:0, 2-16:1) transport, cell envelope-ER membrane
   1-phosphatidyl-1D-myo-inositol 4-phosphate (1-16:0, 2-16:1) [cell envelope] <-> 1-phosphatidyl-1D-myo-inositol 4-phosphate (1-16:0, 2-16:1) [endoplasmic reticulum membrane]

1229. 1-phosphatidyl-1D-myo-inositol 4-phosphate (1-16:1, 2-16:1) transport, cell envelope-ER membrane
   1-phosphatidyl-1D-myo-inositol 4-phosphate (1-16:1, 2-16:1) [cell envelope] <-> 1-phosphatidyl-1D-myo-inositol 4-phosphate (1-16:1, 2-16:1) [endoplasmic reticulum membrane]

1230. 1-phosphatidyl-1D-myo-inositol 4-phosphate (1-18:0, 2-16:1) transport, cell envelope-ER membrane
   1-phosphatidyl-1D-myo-inositol 4-phosphate (1-18:0, 2-16:1) [cell envelope] <-> 1-phosphatidyl-1D-myo-inositol 4-phosphate (1-18:0, 2-16:1) [endoplasmic reticulum membrane]

1231. 1-phosphatidyl-1D-myo-inositol 4-phosphate (1-18:1, 2-16:1) transport, cell envelope-ER membrane
   1-phosphatidyl-1D-myo-inositol 4-phosphate (1-18:1, 2-16:1) [cell envelope] <-> 1-phosphatidyl-1D-myo-inositol 4-phosphate (1-18:1, 2-16:1) [endoplasmic reticulum membrane]

1232. 1-phosphatidyl-1D-myo-inositol 4-phosphate (1-16:0, 2-18:1) transport, cell envelope-ER membrane
   1-phosphatidyl-1D-myo-inositol 4-phosphate (1-16:0, 2-18:1) [cell envelope] <-> 1-phosphatidyl-1D-myo-inositol 4-phosphate (1-16:0, 2-18:1) [endoplasmic reticulum membrane]

1233. 1-phosphatidyl-1D-myo-inositol 4-phosphate (1-16:1, 2-18:1) transport, cell envelope-ER membrane
   1-phosphatidyl-1D-myo-inositol 4-phosphate (1-16:1, 2-18:1) [cell envelope] <-> 1-phosphatidyl-1D-myo-inositol 4-phosphate (1-16:1, 2-18:1) [endoplasmic reticulum membrane]

1234. 1-phosphatidyl-1D-myo-inositol 4-phosphate (1-18:0, 2-18:1) transport, cell envelope-ER membrane
   1-phosphatidyl-1D-myo-inositol 4-phosphate (1-18:0, 2-18:1) [cell envelope] <-> 1-phosphatidyl-1D-myo-inositol 4-phosphate (1-18:0, 2-18:1) [endoplasmic reticulum membrane]

1235. 1-phosphatidyl-1D-myo-inositol 4-phosphate (1-18:1, 2-18:1) transport, cell envelope-ER membrane
   1-phosphatidyl-1D-myo-inositol 4-phosphate (1-18:1, 2-18:1) [cell envelope] <-> 1-phosphatidyl-1D-myo-inositol 4-phosphate (1-18:1, 2-18:1) [endoplasmic reticulum membrane]

1236. 1-phosphatidyl-1D-myo-inositol 4,5-bisphosphate (1-16:0, 2-16:1) transport, cell envelope-ER membrane
   1-phosphatidyl-1D-myo-inositol 4,5-bisphosphate (1-16:0, 2-16:1) [cell envelope] <-> 1-phosphatidyl-1D-myo-inositol 4,5-bisphosphate (1-16:0, 2-16:1) [endoplasmic reticulum membrane]

1237. 1-phosphatidyl-1D-myo-inositol 4,5-bisphosphate (1-16:1, 2-16:1) transport, cell envelope-ER membrane
   1-phosphatidyl-1D-myo-inositol 4,5-bisphosphate (1-16:1, 2-16:1) [cell envelope] <-> 1-phosphatidyl-1D-myo-inositol 4,5-bisphosphate (1-16:1, 2-16:1) [endoplasmic reticulum membrane]

1238. 1-phosphatidyl-1D-myo-inositol 4,5-bisphosphate (1-18:0, 2-16:1) transport, cell envelope-ER membrane
   1-phosphatidyl-1D-myo-inositol 4,5-bisphosphate (1-18:0, 2-16:1) [cell envelope] <-> 1-phosphatidyl-1D-myo-inositol 4,5-bisphosphate (1-18:0, 2-16:1) [endoplasmic reticulum membrane]

1239. 1-phosphatidyl-1D-myo-inositol 4,5-bisphosphate (1-18:1, 2-16:1) transport, cell envelope-ER membrane
   1-phosphatidyl-1D-myo-inositol 4,5-bisphosphate (1-18:1, 2-16:1) [cell envelope] <-> 1-phosphatidyl-1D-myo-inositol 4,5-bisphosphate (1-18:1, 2-16:1) [endoplasmic reticulum membrane]

1240. 1-phosphatidyl-1D-myo-inositol 4,5-bisphosphate (1-16:0, 2-18:1) transport, cell envelope-ER membrane
   1-phosphatidyl-1D-myo-inositol 4,5-bisphosphate (1-16:0, 2-18:1) [cell envelope] <-> 1-phosphatidyl-1D-myo-inositol 4,5-bisphosphate (1-16:0, 2-18:1) [endoplasmic reticulum membrane]